One subsystem of consensus_com (YunliEricHsieh/IMIC), a genome-scale metabolic model of an organism or community that the file does not name: 10026 reactions and 4836 genes (part 1 of 47).
The model file names no subsystems; reactions are grouped by the subsystem or pathway that their identifiers have in BiGG, VMH, KEGG or MetaCyc, so a group may be only a fragment of its pathway.

1. 1,2 diacylglycerol transport via flipping (periplasm to cytoplasm, n-C14:0)
   1,2-Diacyl-sn-glycerol (ditetradecanoyl, n-C14:0) [extracellular space] => 1,2-Diacyl-sn-glycerol (ditetradecanoyl, n-C14:0) [cytosol_14]

2. 1,2 diacylglycerol transport via flipping (periplasm to cytoplasm, n-C16:0)
   1,2-Diacyl-sn-glycerol (dihexadecanoyl, n-C16:0) [extracellular space] => 1,2-Diacyl-sn-glycerol (dihexadecanoyl, n-C16:0) [cytosol_14]

3. 1,2 diacylglycerol transport via flipping (periplasm to cytoplasm, n-C18:0)
   1,2-Diacyl-sn-glycerol (dioctadecanoyl, n-C18:0) [extracellular space] => 1,2-Diacyl-sn-glycerol (dioctadecanoyl, n-C18:0) [cytosol_14]

4. 1,2 diacylglycerol transport via flipping (periplasm to cytoplasm, n-C18:1)
   1,2-Diacyl-sn-glycerol (dioctadec-11-enoyl, n-C18:1) [extracellular space] => 1,2-Diacyl-sn-glycerol (dioctadec-11-enoyl, n-C18:1) [cytosol_14]

5. 2-Acyl-sn-glycero-3-phosphoethanolamine (n-C14:0) transporter via facilitated diffusion (periplasm)
   2-Acyl-sn-glycero-3-phosphoethanolamine (n-C14:0) [extracellular space] => 2-Acyl-sn-glycero-3-phosphoethanolamine (n-C14:0) [cytosol_14]

6. 2-Acyl-sn-glycero-3-phosphoethanolamine (n-C16:0) transporter via facilitated diffusion (periplasm)
   2-Acyl-sn-glycero-3-phosphoethanolamine (n-C16:0) [extracellular space] => 2-Acyl-sn-glycero-3-phosphoethanolamine (n-C16:0) [cytosol_14]
   Genes: HLV39_RS02495

7. 2-Acyl-sn-glycero-3-phosphoethanolamine (n-C16:1) transporter via facilitated diffusion (periplasm)
   2-Acyl-sn-glycero-3-phosphoethanolamine (n-C16:1) [extracellular space] => 2-Acyl-sn-glycero-3-phosphoethanolamine (n-C16:1) [cytosol_14]
   Genes: HLV39_RS02495

8. 2-Acyl-sn-glycero-3-phosphoethanolamine (n-C18:0) transporter via facilitated diffusion (periplasm)
   2-Acyl-sn-glycero-3-phosphoethanolamine (n-C18:0) [extracellular space] => 2-Acyl-sn-glycero-3-phosphoethanolamine (n-C18:0) [cytosol_14]
   Genes: HLV39_RS02495

9. 2-Acyl-sn-glycero-3-phosphoethanolamine (n-C18:1) transporter via facilitated diffusion (periplasm)
   2-Acyl-sn-glycero-3-phosphoethanolamine (n-C18:1) [extracellular space] => 2-Acyl-sn-glycero-3-phosphoethanolamine (n-C18:1) [cytosol_14]
   Genes: HLV39_RS02495

10. 2-Acyl-sn-glycero-3-phosphoglycerol (n-C16:0) transporter via facilitated diffusion (periplasm)
   2-Acyl-sn-glycero-3-phosphoglycerol (n-C16:0) [extracellular space] => 2-Acyl-sn-glycero-3-phosphoglycerol (n-C16:0) [cytosol_14]
   Genes: HLV39_RS02495

11. 2-Acyl-sn-glycero-3-phosphoglycerol (n-C16:1) transporter via facilitated diffusion (periplasm)
   2-Acyl-sn-glycero-3-phosphoglycerol (n-C16:1) [extracellular space] => 2-Acyl-sn-glycero-3-phosphoglycerol (n-C16:1) [cytosol_14]
   Genes: HLV39_RS02495

12. 2-Acyl-sn-glycero-3-phosphoglycerol (n-C18:0) transporter via facilitated diffusion (periplasm)
   2-Acyl-sn-glycero-3-phosphoglycerol (n-C18:0) [extracellular space] => 2-Acyl-sn-glycero-3-phosphoglycerol (n-C18:0) [cytosol_14]
   Genes: HLV39_RS02495

13. 2-Acyl-sn-glycero-3-phosphoglycerol (n-C18:1) transporter via facilitated diffusion (periplasm)
   2-Acyl-sn-glycero-3-phosphoglycerol (n-C18:1) [extracellular space] => 2-Acyl-sn-glycero-3-phosphoglycerol (n-C18:1) [cytosol_14]
   Genes: HLV39_RS02495

14. Tripeptide (LalaDgluMdap) transport via ABC system (periplasm)
   ATP [cytosol_14] + H2O [cytosol_14] + L-alanine-D-glutamate-meso-2,6-diaminoheptanedioate [extracellular space] => H+ [cytosol_14] + L-alanine-D-glutamate-meso-2,6-diaminoheptanedioate [cytosol_14] + ADP [cytosol_14] + Phosphate [cytosol_14]
   Genes: HLV39_RS03165 or HLV39_RS03160 or HLV39_RS03155 or HLV39_RS03170 or HLV39_RS14890 or (HLV39_RS03165 and HLV39_RS03155)

15. 4-hydroxybenzoate transport out via antiporter
   4-Hydroxybenzoate [cytosol_14] + H+ [extracellular space] => H+ [cytosol_14] + 4-Hydroxybenzoate [extracellular space]
   Genes: HLV39_RS06660 and HLV39_RS06665

16. MNXR105109_e4
   H+ [extracellular space] + 4-Hydroxybenzoate [extracellular space] => MNXM1 [cytosol_4] + MNXM164 [cytosol_4]
   Genes: HLX46_RS01405

17. MNXR97031_e4
   2 MNXM1 [cytosol_4] + 0.5 MNXM735438 [cytosol_4] + MNXM191 [cytosol_4] => 2 H+ [extracellular space] + H2O [cytosol_4] + MNXM232 [cytosol_4]
   Genes: HLX46_RS13160 or (HLX46_RS13150 and HLX46_RS13160)

18. MNXR99478_e4
   Formate [extracellular space] + 2 MNXM1 [cytosol_4] + MNXM232 [cytosol_4] => H+ [extracellular space] + CO2 [extracellular space] + MNXM191 [cytosol_4]
   Genes: HLX46_RS00750 or (HLX46_RS00755 and HLX46_RS00750)

19. MNXR145787_e4
   2 MNXM1 [cytosol_4] + MNXM191 [cytosol_4] + MNXM732398 [cytosol_4] => 2 H+ [extracellular space] + H2O [cytosol_4] + MNXM232 [cytosol_4] + MNXM107 [cytosol_4]

20. MNXR101985_e4
   H+ [extracellular space] + MNXM107 [cytosol_4] => Nitrite [extracellular space] + MNXM1 [cytosol_4]
   Genes: HLX46_RS06240

21. nitric-oxide:ferricytochrome-c oxidoreductase
   2 H+ [cytosol_14] + Cytochrome c2+-c0 [cytosol_14] + Nitrite [extracellular space] => NO-e0 [extracellular space] + H2O [extracellular space] + Cytochrome c3+-c0 [cytosol_14]
   Genes: HLV39_RS05815

22. nitric oxide transport via diffusion (extracellular to periplasm)
   NO-e0 [extracellular space] => NO-c0 [cytosol_14]
   Genes: HLV39_RS05860

23. nitric oxide transport via diffusion (extracellular to periplasm)
   NO-c0 [cytosol_14] => NO-e0 [extracellular space]
   Genes: HLV39_RS05860

24. MNXR191150_c3_r
   NO-e0 [extracellular space] => MNXM1107903 [cytosol_3]

25. MNXR191150_c3
   MNXM1107903 [cytosol_3] => NO-e0 [extracellular space]

26. MNXR191150_c7_r
   NO-e0 [extracellular space] => MNXM1107903 [cytosol_7]

27. MNXR191150_c7
   MNXM1107903 [cytosol_7] => NO-e0 [extracellular space]

28. MNXR191150_c4_r
   NO-e0 [extracellular space] => MNXM1107903 [cytosol_4]

29. MNXR191150_c4
   MNXM1107903 [cytosol_4] => NO-e0 [extracellular space]

30. MNXR191150_c6_r
   NO-e0 [extracellular space] => MNXM1107903 [cytosol_6]
   Genes: HLX48_RS02995

31. MNXR191150_c6
   MNXM1107903 [cytosol_6] => NO-e0 [extracellular space]
   Genes: HLX48_RS02995

32. MNXR191150_c2_r
   NO-e0 [extracellular space] => MNXM1107903 [cytosol_2]

33. MNXR191150_c2
   MNXM1107903 [cytosol_2] => NO-e0 [extracellular space]

34. MNXR191150_c5_r
   NO-e0 [extracellular space] => MNXM1107903 [cytosol_5]

35. MNXR191150_c5
   MNXM1107903 [cytosol_5] => NO-e0 [extracellular space]

36. MNXR191150_c1_r
   NO-e0 [extracellular space] => MNXM1107903 [cytosol_1]

37. MNXR191150_c1
   MNXM1107903 [cytosol_1] => NO-e0 [extracellular space]

38. MNXR191150_c12_r
   NO-e0 [extracellular space] => MNXM1107903 [cytosol_12]

39. MNXR191150_c12
   MNXM1107903 [cytosol_12] => NO-e0 [extracellular space]

40. MNXR191150_c10_r
   NO-e0 [extracellular space] => MNXM1107903 [cytosol_10]

41. MNXR191150_c10
   MNXM1107903 [cytosol_10] => NO-e0 [extracellular space]

42. MNXR191150_c13_r
   NO-e0 [extracellular space] => MNXM1107903 [cytosol_13]

43. MNXR191150_c13
   MNXM1107903 [cytosol_13] => NO-e0 [extracellular space]

44. MNXR191150_c8_r
   NO-e0 [extracellular space] => MNXM1107903 [cytosol_8]

45. MNXR191150_c8
   MNXM1107903 [cytosol_8] => NO-e0 [extracellular space]

46. MNXR191150_c9_r
   NO-e0 [extracellular space] => MNXM1107903 [cytosol_9]

47. MNXR191150_c9
   MNXM1107903 [cytosol_9] => NO-e0 [extracellular space]

48. MNXR191150_c11_r
   NO-e0 [extracellular space] => MNXM1107903 [cytosol_11]

49. MNXR191150_c11
   MNXM1107903 [cytosol_11] => NO-e0 [extracellular space]

50. cytochrome-c reductase (menaquinol 7: 3 protons)
   H+ [cytosol_14] + mql7-c0 [cytosol_14] + 2 Cytochrome c3+-c0 [cytosol_14] => Menaquinone 7 [cytosol_14] + 2 Cytochrome c2+-c0 [cytosol_14] + 3 H+ [extracellular space]
   Genes: HLV39_RS12915 or HLV39_RS12925 and HLV39_RS12920

51. NADH dehydrogenase (menaquinone-7 & 4 protons)
   5 H+ [cytosol_14] + Nicotinamide adenine dinucleotide - reduced [cytosol_14] + Menaquinone 7 [cytosol_14] => Nicotinamide adenine dinucleotide [cytosol_14] + mql7-c0 [cytosol_14] + 4 H+ [extracellular space]
   Genes: HLV39_RS05075 and HLV39_RS06865 and HLV39_RS06875 or HLV39_RS08900 or HLV39_RS08860 or HLV39_RS08865 and HLV39_RS08890 and HLV39_RS08895 or HLV39_RS11030 and HLV39_RS08905 and HLV39_RS08910 and HLV39_RS08855 and HLV39_RS08885 and HLV39_RS11025

52. cytochrome-c reductase (menaquinol 7: 3 protons)
   Menaquinone 7 [cytosol_14] + 2 Cytochrome c2+-c0 [cytosol_14] + 3 H+ [extracellular space] => H+ [cytosol_14] + mql7-c0 [cytosol_14] + 2 Cytochrome c3+-c0 [cytosol_14]
   Genes: HLV39_RS12915 or HLV39_RS12925 and HLV39_RS12920

53. cytochrome-c reductase (ubiquinol8: 4 protons translocated)
   Ubiquinol-8 [cytosol_14] + 2 Cytochrome c3+-c0 [cytosol_14] => Ubiquinone-8 [cytosol_14] + 2 Cytochrome c2+-c0 [cytosol_14] + 2 H+ [extracellular space]
   Genes: HLV39_RS12915 or HLV39_RS12925 and HLV39_RS12920

54. nitrous-oxide reductase
   2 Cytochrome c2+-c0 [cytosol_14] + Nitrous oxide-c0 [cytosol_14] + 2 H+ [extracellular space] => N2-c0 [cytosol_14] + H2O [cytosol_14] + 2 Cytochrome c3+-c0 [cytosol_14]
   Genes: HLV39_RS05990

55. hydroxylamine dehydrogenase
   Hydroxylamine-c0 [cytosol_14] + H2O [cytosol_14] + 4 Cytochrome c3+-c0 [cytosol_14] => Nitrite [cytosol_14] + 4 Cytochrome c2+-c0 [cytosol_14] + 5 H+ [extracellular space]
   Genes: HLV39_RS11395

56. Nitrate transport in via nitrite antiport (periplasm)
   Nitrite [cytosol_14] + Nitrate [extracellular space] => Nitrate [cytosol_14] + Nitrite [extracellular space]
   Genes: HLV39_RS05750

57. nitrite transport in via proton symport, reversible
   H+ [extracellular space] + Nitrite [extracellular space] => H+ [cytosol_14] + Nitrite [cytosol_14]
   Genes: HLV39_RS05745

58. nitrite transport out via proton antiport
   Nitrite [cytosol_14] + H+ [extracellular space] => H+ [cytosol_14] + Nitrite [extracellular space]
   Genes: HLV39_RS05745

59. MNXR101984_e3
   H+ [extracellular space] + Nitrite [extracellular space] => MNXM1 [cytosol_3] + MNXM107 [cytosol_3]
   Genes: HLX45_08235 or (HLX45_08230 and HLX45_11350) or (HLX45_06315 and HLX45_06325 and HLX45_06330)

60. MNXR101912_e3
   MNXM107 [cytosol_3] => Nitrite [extracellular space]
   Genes: HLX45_00735 and HLX45_12010

61. MNXR102064_e3
   2 H+ [extracellular space] + Nitrite [extracellular space] + 3 MNXM191 [cytosol_3] => Ammonium [extracellular space] + 2 H2O [extracellular space] + 3 MNXM232 [cytosol_3]
   Genes: HLX45_06810 or HLX45_06815 or (HLX45_06810 and HLX45_06815)

62. MNXR100753_c3
   2 MNXM1 [cytosol_3] + MNXM232 [cytosol_3] + MNXM1108018 [cytosol_3] => 2 H+ [extracellular space] + MNXM191 [cytosol_3]
   Genes: HLX45_00040 and HLX45_01555 or HLX45_04390 or HLX45_09090 and HLX45_09095

63. MNXR97031_c3
   2 MNXM1 [cytosol_3] + 0.5 MNXM735438 [cytosol_3] + MNXM191 [cytosol_3] => 2 H+ [extracellular space] + H2O [cytosol_3] + MNXM232 [cytosol_3]
   Genes: HLX45_07505

64. MNXR137699_c3
   MNXM1 [cytosol_3] + MNXM10 [cytosol_3] + 2 MNXM27 [cytosol_3] + MNXM232 [cytosol_3] => 2 Sodium [extracellular space] + MNXM8 [cytosol_3] + MNXM191 [cytosol_3]

65. MNXR137921_c3
   MNXM191 [cytosol_3] + 2 MNXM11246 [cytosol_3] => 2 H+ [extracellular space] + MNXM232 [cytosol_3] + 2 MNXM11247 [cytosol_3]

66. MNXR136467_c3
   6 MNXM1 [cytosol_3] + 0.5 MNXM735438 [cytosol_3] + MNXM11247 [cytosol_3] => 4 H+ [extracellular space] + H2O [cytosol_3] + MNXM11246 [cytosol_3]

67. rxn90076_c3_r
   MNXM8 [cytosol_3] + MNXM18754 [extracellular space] => MNXM1 [cytosol_3] + MNXM10 [cytosol_3] + MNXM166689 [extracellular space]
   Genes: HLX45_12145

68. MNXR104805_e3
   2 H+ [extracellular space] + MNXM10 [cytosol_3] + MNXM5 [cytosol_3] => 2 MNXM1 [cytosol_3] + MNXM8 [cytosol_3] + MNXM738702 [cytosol_3]
   Genes: HLX45_00945 or HLX45_10980 or HLX45_13495 or HLX45_13715 or HLX45_14620 or (HLX45_11570 and HLX45_13715) or (HLX45_11980 and HLX45_13715) or (HLX45_11570 and HLX45_11980 and HLX45_13715)

69. MNXR96759_e3
   Cellobiose [extracellular space] + 2 MNXM1 [cytosol_3] + MNXM73 [cytosol_3] => MNXM23 [cytosol_3] + MNXM728642 [cytosol_3]
   Genes: HLX45_04570 or HLX45_12455 or (HLX45_04560 and HLX45_04570 and HLX45_12455) or (HLX45_04570 and HLX45_07870 and HLX45_12455)

70. MNXR157517_e3_r
   MNXM23 [cytosol_3] + MNXM1103987 [cytosol_3] => D-Galactose [extracellular space] + MNXM73 [cytosol_3]
   Genes: HLX45_09620

71. Galactose transport via PTS
   Phosphoenolpyruvate [cytosol_14] + D-Galactose [extracellular space] => D-Galactose 6-phosphate [cytosol_14] + Pyruvate [cytosol_14]
   Genes: HLV39_RS07400 and HLV39_RS14360

72. Galactose transport via PTS
   D-Galactose 6-phosphate [cytosol_14] + Pyruvate [cytosol_14] => Phosphoenolpyruvate [cytosol_14] + D-Galactose [extracellular space]
   Genes: HLV39_RS07400 and HLV39_RS14360

73. MNXR144942_e3
   D-Galactose [extracellular space] + H2O [cytosol_3] + MNXM3 [cytosol_3] => MNXM1 [cytosol_3] + MNXM9 [cytosol_3] + MNXM40333 [cytosol_3] + MNXM1108175 [cytosol_3]
   Genes: HLX45_14125

74. MNXR97037_e3
   2 MNXM1 [cytosol_3] + 0.5 MNXM735438 [cytosol_3] + MNXM12233 [cytosol_3] => 2 H+ [extracellular space] + H2O [cytosol_3] + MNXM12236 [cytosol_3]
   Genes: HLX45_03910

75. MNXR104631_e3
   2 H+ [extracellular space] + MNXM1105762 [cytosol_3] + MNXM12236 [cytosol_3] => 2 MNXM1 [cytosol_3] + MNXM1105936 [cytosol_3] + MNXM12233 [cytosol_3]
   Genes: HLX45_08530

76. MNXR141845_c3
   Nitrite [extracellular space] + 2 MNXM1 [cytosol_3] + MNXM731962 [cytosol_3] => NO-e0 [extracellular space] + H2O [extracellular space] + MNXM731953 [cytosol_3]
   Genes: HLX45_02760

77. MNXR101681_c3
   Manganese [extracellular space] + 2 MNXM1 [cytosol_3] => 2 H+ [extracellular space] + MNXM2255 [cytosol_3]
   Genes: HLX45_00660 or HLX45_11600 or HLX45_11920

78. MNXR101670_e3
   MNXM2255 [cytosol_3] => Manganese [extracellular space]
   Genes: HLX45_15795 or (HLX45_10705 and HLX45_10710)

79. Manganese transport via ABC system
   ATP [cytosol_14] + H2O [cytosol_14] + Manganese [extracellular space] => H+ [cytosol_14] + Manganese [cytosol_14] + ADP [cytosol_14] + Phosphate [cytosol_14]
   Genes: HLV39_RS06000 or HLV39_RS14600

80. Manganese (Mn+2) transport out via proton antiport (periplasm)
   Manganese [cytosol_14] + H+ [extracellular space] => H+ [cytosol_14] + Manganese [extracellular space]
   Genes: HLV39_RS05885

81. manganese transport in via proton symport_c
   H+ [extracellular space] + Manganese [extracellular space] => H+ [cytosol_14] + Manganese [cytosol_14]
   Genes: HLX43_02055

82. Manganese transport in via permease (no H+)
   Manganese [cytosol_14] => Manganese [extracellular space]
   Genes: HLV39_RS02715

83. MNXR101680_e3
   Manganese [extracellular space] + H2O [cytosol_3] + MNXM3 [cytosol_3] => MNXM1 [cytosol_3] + MNXM9 [cytosol_3] + MNXM40333 [cytosol_3] + MNXM2255 [cytosol_3]
   Genes: HLX45_05430 or (HLX45_03440 and HLX45_03445)

84. MNXR97032_c3
   2 MNXM1 [cytosol_3] + 0.5 MNXM735438 [cytosol_3] + MNXM223 [cytosol_3] => 2 H+ [extracellular space] + H2O [cytosol_3] + MNXM509 [cytosol_3]
   Genes: HLX45_07505

85. MNXR100754_c3
   2 MNXM1 [cytosol_3] + MNXM509 [cytosol_3] + MNXM1108018 [cytosol_3] => 2 H+ [extracellular space] + MNXM223 [cytosol_3]
   Genes: HLX45_11600

86. MNXR100755_c3
   2 MNXM1 [cytosol_3] + MNXM2178 [cytosol_3] + MNXM1108018 [cytosol_3] => 2 H+ [extracellular space] + MNXM558 [cytosol_3]
   Genes: HLX45_05275

87. rxn90021_c3
   2 MNXM1 [cytosol_3] + 0.5 MNXM735438 [cytosol_3] + MNXM558 [cytosol_3] => 2 H+ [extracellular space] + H2O [cytosol_3] + MNXM2178 [cytosol_3]
   Genes: HLX45_08530 or HLX45_13120

88. MNXR142948_c3
   MNXM1 [cytosol_3] + MNXM738432 [cytosol_3] => H+ [extracellular space] + Deoxycholate-e0 [extracellular space]
   Genes: HLX45_05600

89. Deoxycholate transporter
   H+ [extracellular space] + Deoxycholate-e0 [extracellular space] => H+ [cytosol_14] + Deoxycholate-c0 [cytosol_14]
   Genes: HLV39_RS00710 or HLV39_RS02500 or HLV39_RS10805

90. Deoxycholate transporter
   H+ [cytosol_14] + Deoxycholate-c0 [cytosol_14] => H+ [extracellular space] + Deoxycholate-e0 [extracellular space]
   Genes: HLV39_RS00710 or HLV39_RS02500 or HLV39_RS10805

91. MNXR142948_c3_r
   H+ [extracellular space] + Deoxycholate-e0 [extracellular space] => MNXM1 [cytosol_3] + MNXM738432 [cytosol_3]
   Genes: HLX45_07600

92. rxn90046_c3
   MNXM1 [cytosol_3] + MNXM73 [cytosol_3] + MNXM1105934 [extracellular space] => MNXM23 [cytosol_3] + MNXM1107574 [cytosol_3]
   Genes: HLX45_00040 and HLX45_01555 or HLX45_04390 or HLX45_09090 and HLX45_09095

93. MNXR103385_c3_r
   MNXM23 [cytosol_3] + MNXM1 [cytosol_3] => H+ [extracellular space] + Pyruvate [extracellular space]
   Genes: HLX45_11920 or HLX45_14905

94. Pyruvate reversible transport via proton symport (periplasm)
   H+ [extracellular space] + Pyruvate [extracellular space] => H+ [cytosol_14] + Pyruvate [cytosol_14]
   Genes: HLV39_RS05230

95. salicin transport via PEP:Pyr PTS_c
   Pyruvate [cytosol_14] + Salicin-6P [cytosol_14] => Phosphoenolpyruvate [cytosol_14] + Salicin [extracellular space]
   Genes: HLX43_09775 and HLX43_07510

96. salicin transport via PEP:Pyr PTS_c
   Phosphoenolpyruvate [cytosol_14] + Salicin [extracellular space] => Pyruvate [cytosol_14] + Salicin-6P [cytosol_14]
   Genes: HLX43_09775 and HLX43_07510

97. arbutin transport via PEP:Pyr PTS_c
   Pyruvate [cytosol_14] + Arbutin 6-phosphate [cytosol_14] => Phosphoenolpyruvate [cytosol_14] + Ursin [extracellular space]
   Genes: HLX43_09775 and HLX43_07510

98. arbutin transport via PEP:Pyr PTS_c
   Phosphoenolpyruvate [cytosol_14] + Ursin [extracellular space] => Pyruvate [cytosol_14] + Arbutin 6-phosphate [cytosol_14]
   Genes: HLX43_09775 and HLX43_07510

99. rxn11342_c
   D-Galactose 6-phosphate [cytosol_14] + Pyruvate [cytosol_14] => Phosphoenolpyruvate [cytosol_14] + Galactose-e0 [extracellular space]
   Genes: HLX43_00345

100. D-galactose transport via ABC system
   ATP [cytosol_14] + H2O [cytosol_14] + Galactose-e0 [extracellular space] => H+ [cytosol_14] + Galactose-c0 [cytosol_14] + ADP [cytosol_14] + Phosphate [cytosol_14]
   Genes: HLV39_RS06285

101. D-galactose transport in via proton symport_c
   H+ [cytosol_14] + Galactose-c0 [cytosol_14] => H+ [extracellular space] + Galactose-e0 [extracellular space]
   Genes: HLX43_05430

102. D-galactose transport in via proton symport_c
   H+ [extracellular space] + Galactose-e0 [extracellular space] => H+ [cytosol_14] + Galactose-c0 [cytosol_14]
   Genes: HLX43_05430

103. rxn11342_c
   Phosphoenolpyruvate [cytosol_14] + Galactose-e0 [extracellular space] => D-Galactose 6-phosphate [cytosol_14] + Pyruvate [cytosol_14]
   Genes: HLX43_00345

104. MNXR144941_c3
   Galactose-e0 [extracellular space] + H2O [cytosol_3] + MNXM3 [cytosol_3] => MNXM1 [cytosol_3] + MNXM9 [cytosol_3] + MNXM40333 [cytosol_3] + MNXM1108176 [cytosol_3]
   Genes: HLX45_12970

105. rxn90055_c3
   4 Sodium [extracellular space] + MNXM1 [cytosol_3] + MNXM9 [cytosol_3] + MNXM40333 [cytosol_3] => H2O [cytosol_3] + MNXM3 [cytosol_3] + 4 MNXM27 [cytosol_3]
   Genes: HLX45_07600

106. MNXR101802_e3
   H2O [cytosol_3] + MNXM3 [cytosol_3] + MNXM27 [cytosol_3] => Sodium [extracellular space] + MNXM1 [cytosol_3] + MNXM9 [cytosol_3] + MNXM40333 [cytosol_3]
   Genes: HLX45_02340

107. rxn90057_c3
   4 MNXM1 [cytosol_3] + 2 MNXM169 [cytosol_3] => 2 H+ [extracellular space] + MNXM1108018 [cytosol_3] + 2 MNXM178 [cytosol_3]
   Genes: HLX45_01320 or HLX45_07520 or HLX45_13765

108. MNXR100495_c3
   MNXM1108018 [cytosol_3] => Hydrogen [extracellular space]
   Genes: HLX45_02410

109. Hydrogen transport diffusion (periplasm)
   Hydrogen [extracellular space] => Hydrogen [cytosol_14]
   Genes: none (spontaneous)

110. hydrogenase (ubiquinone-8: 2 protons) (periplasm)
   2 H+ [cytosol_14] + Hydrogen [cytosol_14] + Ubiquinone-8 [cytosol_14] => Ubiquinol-8 [cytosol_14] + 2 H+ [extracellular space]
   Genes: HLV39_RS04235 or HLV39_RS09980 or HLV39_RS10095 or HLV39_RS11610 and HLV39_RS06570 and HLV39_RS08905 and HLV39_RS08245 or HLV39_RS13165 and HLV39_RS08885

111. Hydrogenase (menaquinone8: 2 protons) (periplasm)
   2 H+ [cytosol_14] + Hydrogen [cytosol_14] + Menaquinone 8 [cytosol_14] => Menaquinol 8 [cytosol_14] + 2 H+ [extracellular space]
   Genes: HLV39_RS04235 or HLV39_RS09980 or HLV39_RS10095 or HLV39_RS11610 and HLV39_RS06570 and HLV39_RS08905 and HLV39_RS08245 or HLV39_RS13165 and HLV39_RS08885

112. Cytochrome oxidase bd (menaquinol-8: 2 protons) (periplasm)
   2 H+ [cytosol_14] + Menaquinol 8 [cytosol_14] + 0.5 O2 [cytosol_14] => Menaquinone 8 [cytosol_14] + H2O [cytosol_14] + 2 H+ [extracellular space]
   Genes: HLV39_RS03765

113. NADH dehydrogenase (menaquinone-8 & 3 protons) (periplasm)
   4 H+ [cytosol_14] + Nicotinamide adenine dinucleotide - reduced [cytosol_14] + Menaquinone 8 [cytosol_14] => Menaquinol 8 [cytosol_14] + Nicotinamide adenine dinucleotide [cytosol_14] + 3 H+ [extracellular space]
   Genes: (HLV39_RS08895 and HLV39_RS08900 and HLV39_RS08905 and HLV39_RS08910 and HLV39_RS08915 and HLV39_RS08860 and HLV39_RS08865 and HLV39_RS08875 and HLV39_RS08880 and HLV39_RS08885) or (HLV39_RS03855 and HLV39_RS08890 and HLV39_RS08895 and HLV39_RS08900 and HLV39_RS08905 and HLV39_RS08910 and HLV39_RS08860 and HLV39_RS08865 and HLV39_RS08875 and HLV39_RS08880 and HLV39_RS08885) or (HLV39_RS03855 and HLV39_RS08890 and HLV39_RS08895 and HLV39_RS08900 and HLV39_RS08905 and HLV39_RS08910 and HLV39_RS08915 and HLV39_RS08860 and HLV39_RS08865 and HLV39_RS08875 and HLV39_RS08880 and HLV39_RS08885) or (HLV39_RS08890 and HLV39_RS08895 and HLV39_RS08900 and HLV39_RS08905 and HLV39_RS08910 and HLV39_RS08915 and HLV39_RS08855 and HLV39_RS08860 and HLV39_RS08865 and HLV39_RS08875 and HLV39_RS08880 and HLV39_RS08885) or (HLV39_RS08895 and HLV39_RS08900 and HLV39_RS08905 and HLV39_RS08910 and HLV39_RS08915 and HLV39_RS08855 and HLV39_RS08860 and HLV39_RS08865 and HLV39_RS08870 and HLV39_RS08875 and HLV39_RS08880 and HLV39_RS08885)

114. Cytochrome b Menaquinone oxidoreductase
   Menaquinol 8 [cytosol_14] + 2 Ferricytochrome b [cytosol_14] => Menaquinone 8 [cytosol_14] + 2 H+ [extracellular space] + 2 Ferrocytochrome c C42H53FeN8O6S2 [cytosol_14]
   Genes: HLV39_RS06240

115. P-cresol methylhydroxylase / 4-hydroxybenzyl alcohol dehydrogenase(membrane bound, enzyme)
   Menaquinone 8 [cytosol_14] + 4-Hydroxy-benzyl alcohol [extracellular space] => Menaquinol 8 [cytosol_14] + 4-Hydroxybenzaldehyde [extracellular space]
   Genes: HLV39_RS02825

116. Dimethyl sulfoxide reductase (Menaquinol 8) (periplasm)
   Menaquinol 8 [cytosol_14] + Dimethyl sulfoxide [extracellular space] => Menaquinone 8 [cytosol_14] + Dimethyl sulfide [extracellular space] + H2O [extracellular space]
   Genes: HLV39_RS11455

117. Dimethyl sulfide transport via diffusion (extracellular to periplasm)
   Dimethyl sulfide [extracellular space] => Methyl sulfide-c0 [cytosol_14]

118. Dimethyl sulfide transport via diffusion (extracellular to periplasm)
   Methyl sulfide-c0 [cytosol_14] => Dimethyl sulfide [extracellular space]

119. MNXR97534_c3_r
   Dimethyl sulfide [extracellular space] => MNXM444 [cytosol_3]

120. MNXR97534_c3
   MNXM444 [cytosol_3] => Dimethyl sulfide [extracellular space]

121. MNXR97534_c7_r
   Dimethyl sulfide [extracellular space] => MNXM444 [cytosol_7]

122. MNXR97534_c7
   MNXM444 [cytosol_7] => Dimethyl sulfide [extracellular space]

123. MNXR97534_c4_r
   Dimethyl sulfide [extracellular space] => MNXM444 [cytosol_4]

124. MNXR97534_c4
   MNXM444 [cytosol_4] => Dimethyl sulfide [extracellular space]

125. MNXR97534_c6_r
   Dimethyl sulfide [extracellular space] => MNXM444 [cytosol_6]

126. MNXR97534_c6
   MNXM444 [cytosol_6] => Dimethyl sulfide [extracellular space]

127. MNXR97534_c2_r
   Dimethyl sulfide [extracellular space] => MNXM444 [cytosol_2]

128. MNXR97534_c2
   MNXM444 [cytosol_2] => Dimethyl sulfide [extracellular space]

129. MNXR97534_c5_r
   Dimethyl sulfide [extracellular space] => MNXM444 [cytosol_5]

130. MNXR97534_c5
   MNXM444 [cytosol_5] => Dimethyl sulfide [extracellular space]

131. MNXR97534_c1_r
   Dimethyl sulfide [extracellular space] => MNXM444 [cytosol_1]

132. MNXR97534_c1
   MNXM444 [cytosol_1] => Dimethyl sulfide [extracellular space]

133. MNXR97534_c12_r
   Dimethyl sulfide [extracellular space] => MNXM444 [cytosol_12]

134. MNXR97534_c12
   MNXM444 [cytosol_12] => Dimethyl sulfide [extracellular space]

135. MNXR97534_c10_r
   Dimethyl sulfide [extracellular space] => MNXM444 [cytosol_10]

136. MNXR97534_c10
   MNXM444 [cytosol_10] => Dimethyl sulfide [extracellular space]

137. MNXR97534_c13_r
   Dimethyl sulfide [extracellular space] => MNXM444 [cytosol_13]

138. MNXR97534_c13
   MNXM444 [cytosol_13] => Dimethyl sulfide [extracellular space]

139. MNXR97534_c8_r
   Dimethyl sulfide [extracellular space] => MNXM444 [cytosol_8]

140. MNXR97534_c8
   MNXM444 [cytosol_8] => Dimethyl sulfide [extracellular space]

141. MNXR97534_c9_r
   Dimethyl sulfide [extracellular space] => MNXM444 [cytosol_9]

142. MNXR97534_c9
   MNXM444 [cytosol_9] => Dimethyl sulfide [extracellular space]

143. MNXR97534_c11_r
   Dimethyl sulfide [extracellular space] => MNXM444 [cytosol_11]

144. MNXR97534_c11
   MNXM444 [cytosol_11] => Dimethyl sulfide [extracellular space]

145. Nitrate reductase (Menaquinol-8)
   2 H+ [cytosol_14] + Menaquinol 8 [cytosol_14] + Nitrate [cytosol_14] => Nitrite [cytosol_14] + Menaquinone 8 [cytosol_14] + H2O [cytosol_14] + 2 H+ [extracellular space]
   Genes: HLV39_RS02555 and HLV39_RS02560

146. Nitrite Reductase
   2 H+ [cytosol_14] + Nitrite [cytosol_14] + 3 methymenaquinol 7-e0 [extracellular space] => Ammonia [cytosol_14] + 2 H2O [cytosol_14] + 3 methylmenaquinone 7-e0 [extracellular space]
   Genes: HLV39_RS11395

147. Nitrite Reductase
   2 H+ [cytosol_14] + Nitrite [cytosol_14] + 3 mql7-e0 [extracellular space] => Ammonia [cytosol_14] + 2 H2O [cytosol_14] + 3 Menaquinone 7-e0 [extracellular space]
   Genes: HLV39_RS11395

148. succinate dehydrogenase (menaquinol 7:0 proton)
   Succinate [cytosol_14] + Menaquinone 7-e0 [extracellular space] => Fumarate [cytosol_14] + mql7-e0 [extracellular space]
   Genes: HLV39_RS04195 or HLV39_RS04190 or HLV39_RS08760 and HLV39_RS13695

149. FUMt3
   Fumarate [cytosol_14] + H+ [extracellular space] => H+ [cytosol_14] + Fumarate [extracellular space]
   Genes: HLV39_RS00770 or HLV39_RS03375 or HLV39_RS08355 or HLV39_RS10470 or HLV39_RS12730

150. Fumarate transport via diffusion in (periplasm)
   Fumarate [extracellular space] => Fumarate [cytosol_14]
   Genes: HLV39_RS00770

151. succinate dehydrogenase (menaquinol 7:0 proton)
   Fumarate [cytosol_14] + mql7-e0 [extracellular space] => Succinate [cytosol_14] + Menaquinone 7-e0 [extracellular space]
   Genes: HLV39_RS04195 or HLV39_RS04190 or HLV39_RS08760 and HLV39_RS13695

152. MNXR137659_c3_r
   Menaquinone 7-e0 [extracellular space] + MNXM25 [cytosol_3] => mql7-e0 [extracellular space] + MNXM737340 [cytosol_3]

153. MNXR137659_c3
   mql7-e0 [extracellular space] + MNXM737340 [cytosol_3] => Menaquinone 7-e0 [extracellular space] + MNXM25 [cytosol_3]
   Genes: HLX45_11295

154. MNXR137659_c7_r
   Menaquinone 7-e0 [extracellular space] + MNXM25 [cytosol_7] => mql7-e0 [extracellular space] + MNXM737340 [cytosol_7]
   Genes: HLX49_RS08380 or HLX49_RS08375

155. MNXR99714_c7
   H+ [extracellular space] + MNXM737340 [cytosol_7] => Fumarate [extracellular space] + MNXM1 [cytosol_7]
   Genes: HLX49_RS00115 or HLX49_RS01520 or HLX49_RS04115 or HLX49_RS11040 or HLX49_RS14570

156. MNXR153860_e7
   MNXM1 [cytosol_7] + MNXM1091697 [cytosol_7] => H+ [extracellular space] + MNXM1091697 [extracellular space]

157. MNXR153862_e7
   MNXM1 [cytosol_7] + MNXM1091698 [cytosol_7] => H+ [extracellular space] + MNXM1091698 [extracellular space]

158. MNXR96759_e7
   Cellobiose [extracellular space] + 2 MNXM1 [cytosol_7] + MNXM73 [cytosol_7] => MNXM23 [cytosol_7] + MNXM728642 [cytosol_7]
   Genes: HLX49_RS11160 or (HLX49_RS00995 and HLX49_RS04445) or (HLX49_RS04375 and HLX49_RS04370 and HLX49_RS14650) or (HLX49_RS04445 and HLX49_RS15190 and HLX49_RS15175) or (HLX49_RS14640 and HLX49_RS14645 and HLX49_RS14650)

159. MNXR157517_e7_r
   MNXM23 [cytosol_7] + MNXM1103987 [cytosol_7] => D-Galactose [extracellular space] + MNXM73 [cytosol_7]
   Genes: HLX49_RS07090 and HLX49_RS16390

160. MNXR157517_e3
   D-Galactose [extracellular space] + MNXM73 [cytosol_3] => MNXM23 [cytosol_3] + MNXM1103987 [cytosol_3]
   Genes: HLX45_02255 or (HLX45_10705 and HLX45_10710)

161. MNXR153016_c3_r
   MNXM23 [cytosol_3] + MNXM2806 [cytosol_3] => Ursin [extracellular space] + MNXM73 [cytosol_3]
   Genes: HLX45_02925 or HLX45_08620

162. MNXR153016_c3
   Ursin [extracellular space] + MNXM73 [cytosol_3] => MNXM23 [cytosol_3] + MNXM2806 [cytosol_3]
   Genes: HLX45_11630 or HLX45_01410

163. MNXR152778_c3_r
   MNXM23 [cytosol_3] + MNXM1104008 [cytosol_3] => MNXM73 [cytosol_3] + MNXM732758 [extracellular space]
   Genes: HLX45_06020

164. MNXR152778_c3
   MNXM73 [cytosol_3] + MNXM732758 [extracellular space] => MNXM23 [cytosol_3] + MNXM1104008 [cytosol_3]
   Genes: HLX45_02805 or HLX45_02795

165. MNXR152778_c7
   MNXM732758 [extracellular space] + MNXM73 [cytosol_7] => MNXM23 [cytosol_7] + MNXM1104008 [cytosol_7]
   Genes: HLX49_RS08965 or HLX49_RS08965

166. MNXR152778_c7_r
   MNXM23 [cytosol_7] + MNXM1104008 [cytosol_7] => MNXM732758 [extracellular space] + MNXM73 [cytosol_7]
   Genes: HLX49_RS08965 or HLX49_RS08965

167. MNXR152778_c2
   MNXM732758 [extracellular space] + MNXM73 [cytosol_2] => MNXM23 [cytosol_2] + MNXM1104008 [cytosol_2]
   Genes: HLX44_RS17770 or HLX44_RS17770

168. MNXR152778_c2_r
   MNXM23 [cytosol_2] + MNXM1104008 [cytosol_2] => MNXM732758 [extracellular space] + MNXM73 [cytosol_2]
   Genes: HLX44_RS17770 or HLX44_RS17770

169. MNXR152778_c5
   MNXM732758 [extracellular space] + MNXM73 [cytosol_5] => MNXM23 [cytosol_5] + MNXM1104008 [cytosol_5]
   Genes: HLX47_RS08450

170. MNXR152778_c5_r
   MNXM23 [cytosol_5] + MNXM1104008 [cytosol_5] => MNXM732758 [extracellular space] + MNXM73 [cytosol_5]
   Genes: HLX47_RS03475

171. MNXR190529_e5
   N-Acetyl-D-glucosamine [extracellular space] + MNXM73 [cytosol_5] => MNXM1105999 [cytosol_5] + MNXM23 [cytosol_5]
   Genes: HLX47_RS05705

172. MNXR157517_e5_r
   MNXM1103987 [cytosol_5] + MNXM23 [cytosol_5] => D-Galactose [extracellular space] + MNXM73 [cytosol_5]

173. MNXR144942_e7
   D-Galactose [extracellular space] + H2O [cytosol_7] + MNXM3 [cytosol_7] => MNXM1 [cytosol_7] + MNXM9 [cytosol_7] + MNXM40333 [cytosol_7] + MNXM1108175 [cytosol_7]
   Genes: HLX49_RS13785

174. MNXR97037_e7
   2 MNXM1 [cytosol_7] + 0.5 MNXM735438 [cytosol_7] + MNXM12233 [cytosol_7] => 2 H+ [extracellular space] + H2O [cytosol_7] + MNXM12236 [cytosol_7]
   Genes: (HLX49_RS00085 and HLX49_RS00090) or (HLX49_RS00080 and HLX49_RS00075) or (HLX49_RS03630 and HLX49_RS03620)

175. MNXR104631_e7
   2 H+ [extracellular space] + MNXM1105762 [cytosol_7] + MNXM12236 [cytosol_7] => 2 MNXM1 [cytosol_7] + MNXM1105936 [cytosol_7] + MNXM12233 [cytosol_7]
   Genes: HLX49_RS08370 and HLX49_RS08380 and HLX49_RS08375

176. MNXR155778_e7
   MNXM1 [cytosol_7] + MNXM455 [cytosol_7] => 2,3-dihydroxybenzoate [extracellular space]

177. MNXR99482_e7
   Formate [extracellular space] + 3 MNXM1 [cytosol_7] + MNXM509 [cytosol_7] => 2 H+ [extracellular space] + CO2 [extracellular space] + MNXM223 [cytosol_7]
   Genes: HLX49_RS13235

178. MNXR104779_e7
   Tetrathionate [extracellular space] + MNXM223 [cytosol_7] => 2 H+ [extracellular space] + 2 Thiosulfate [extracellular space] + MNXM509 [cytosol_7]
   Genes: HLX49_RS13230 and HLX49_RS13240

179. Thiosulfate Dehydrogenase menaquinone 8  periplasm
   Menaquinol 8 [cytosol_14] + 2 H+ [extracellular space] + Thiosulfate [extracellular space] => 2 H+ [cytosol_14] + Menaquinone 8 [cytosol_14] + Hydrogen sulfide [extracellular space] + Sulfite [extracellular space]
   Genes: HLV39_RS11400

180. H2s transport (diffusion)
   Hydrogen sulfide [extracellular space] => Hydrogen sulfide [cytosol_14]
   Genes: none (spontaneous)

181. H2s transport (diffusion)
   Hydrogen sulfide [cytosol_14] => Hydrogen sulfide [extracellular space]
   Genes: none (spontaneous)

182. h2s transport (periplasm)
   H+ [extracellular space] + Hydrogen sulfide [extracellular space] => H+ [cytosol_14] + Hydrogen sulfide [cytosol_14]

183. h2s transport (periplasm)
   H+ [cytosol_14] + Hydrogen sulfide [cytosol_14] => H+ [extracellular space] + Hydrogen sulfide [extracellular space]

184. MNXR100494_e3_r
   Hydrogen sulfide [extracellular space] => MNXM124865 [cytosol_3]
   Genes: HLX45_01695

185. MNXR100494_e3
   MNXM124865 [cytosol_3] => Hydrogen sulfide [extracellular space]
   Genes: HLX45_01695

186. MNXR100494_c3_r
   H+ [extracellular space] + Hydrogen sulfide [extracellular space] => MNXM1 [cytosol_3] + MNXM124865 [cytosol_3]

187. MNXR100494_c3
   MNXM1 [cytosol_3] + MNXM124865 [cytosol_3] => H+ [extracellular space] + Hydrogen sulfide [extracellular space]

188. MNXR100494_e7_r
   Hydrogen sulfide [extracellular space] => MNXM124865 [cytosol_7]
   Genes: none (spontaneous)

189. MNXR100494_e7
   MNXM124865 [cytosol_7] => Hydrogen sulfide [extracellular space]
   Genes: none (spontaneous)

190. MNXR100494_c7_r
   H+ [extracellular space] + Hydrogen sulfide [extracellular space] => MNXM1 [cytosol_7] + MNXM124865 [cytosol_7]

191. MNXR100494_c7
   MNXM1 [cytosol_7] + MNXM124865 [cytosol_7] => H+ [extracellular space] + Hydrogen sulfide [extracellular space]

192. MNXR100494_e4_r
   Hydrogen sulfide [extracellular space] => MNXM124865 [cytosol_4]
   Genes: none (spontaneous)

193. MNXR100494_e4
   MNXM124865 [cytosol_4] => Hydrogen sulfide [extracellular space]
   Genes: none (spontaneous)

194. MNXR100494_c4_r
   H+ [extracellular space] + Hydrogen sulfide [extracellular space] => MNXM1 [cytosol_4] + MNXM124865 [cytosol_4]

195. MNXR100494_c4
   MNXM1 [cytosol_4] + MNXM124865 [cytosol_4] => H+ [extracellular space] + Hydrogen sulfide [extracellular space]

196. MNXR100494_e6_r
   Hydrogen sulfide [extracellular space] => MNXM124865 [cytosol_6]
   Genes: none (spontaneous)

197. MNXR100494_e6
   MNXM124865 [cytosol_6] => Hydrogen sulfide [extracellular space]
   Genes: none (spontaneous)

198. MNXR100494_c6_r
   H+ [extracellular space] + Hydrogen sulfide [extracellular space] => MNXM1 [cytosol_6] + MNXM124865 [cytosol_6]

199. MNXR100494_c6
   MNXM1 [cytosol_6] + MNXM124865 [cytosol_6] => H+ [extracellular space] + Hydrogen sulfide [extracellular space]

200. MNXR100494_e2_r
   Hydrogen sulfide [extracellular space] => MNXM124865 [cytosol_2]
   Genes: none (spontaneous)

201. MNXR100494_e2
   MNXM124865 [cytosol_2] => Hydrogen sulfide [extracellular space]
   Genes: none (spontaneous)

202. MNXR100494_c2_r
   H+ [extracellular space] + Hydrogen sulfide [extracellular space] => MNXM1 [cytosol_2] + MNXM124865 [cytosol_2]

203. MNXR100494_c2
   MNXM1 [cytosol_2] + MNXM124865 [cytosol_2] => H+ [extracellular space] + Hydrogen sulfide [extracellular space]

204. MNXR100494_e5_r
   Hydrogen sulfide [extracellular space] => MNXM124865 [cytosol_5]
   Genes: HLX47_RS06930

205. MNXR100494_e5
   MNXM124865 [cytosol_5] => Hydrogen sulfide [extracellular space]
   Genes: HLX47_RS06930

206. MNXR100494_c5_r
   H+ [extracellular space] + Hydrogen sulfide [extracellular space] => MNXM1 [cytosol_5] + MNXM124865 [cytosol_5]

207. MNXR100494_c5
   MNXM1 [cytosol_5] + MNXM124865 [cytosol_5] => H+ [extracellular space] + Hydrogen sulfide [extracellular space]

208. MNXR100494_e1_r
   Hydrogen sulfide [extracellular space] => MNXM124865 [cytosol_1]
   Genes: none (spontaneous)

209. MNXR100494_e1
   MNXM124865 [cytosol_1] => Hydrogen sulfide [extracellular space]
   Genes: none (spontaneous)

210. MNXR100494_c1_r
   H+ [extracellular space] + Hydrogen sulfide [extracellular space] => MNXM1 [cytosol_1] + MNXM124865 [cytosol_1]

211. MNXR100494_c1
   MNXM1 [cytosol_1] + MNXM124865 [cytosol_1] => H+ [extracellular space] + Hydrogen sulfide [extracellular space]

212. MNXR100494_e12_r
   Hydrogen sulfide [extracellular space] => MNXM124865 [cytosol_12]
   Genes: HLV32_RS06650 (can also be spontaneous)

213. MNXR100494_e12
   MNXM124865 [cytosol_12] => Hydrogen sulfide [extracellular space]
   Genes: HLV32_RS06650 (can also be spontaneous)

214. MNXR100494_c12_r
   H+ [extracellular space] + Hydrogen sulfide [extracellular space] => MNXM1 [cytosol_12] + MNXM124865 [cytosol_12]

215. MNXR100494_c12
   MNXM1 [cytosol_12] + MNXM124865 [cytosol_12] => H+ [extracellular space] + Hydrogen sulfide [extracellular space]

216. MNXR100494_e10_r
   Hydrogen sulfide [extracellular space] => MNXM124865 [cytosol_10]
   Genes: none (spontaneous)

217. MNXR100494_e10
   MNXM124865 [cytosol_10] => Hydrogen sulfide [extracellular space]
   Genes: none (spontaneous)

218. MNXR100494_c10_r
   H+ [extracellular space] + Hydrogen sulfide [extracellular space] => MNXM1 [cytosol_10] + MNXM124865 [cytosol_10]

219. MNXR100494_c10
   MNXM1 [cytosol_10] + MNXM124865 [cytosol_10] => H+ [extracellular space] + Hydrogen sulfide [extracellular space]

220. MNXR100494_e13_r
   Hydrogen sulfide [extracellular space] => MNXM124865 [cytosol_13]
   Genes: none (spontaneous)

221. MNXR100494_e13
   MNXM124865 [cytosol_13] => Hydrogen sulfide [extracellular space]
   Genes: none (spontaneous)

222. MNXR100494_c13_r
   H+ [extracellular space] + Hydrogen sulfide [extracellular space] => MNXM1 [cytosol_13] + MNXM124865 [cytosol_13]

223. MNXR100494_c13
   MNXM1 [cytosol_13] + MNXM124865 [cytosol_13] => H+ [extracellular space] + Hydrogen sulfide [extracellular space]

224. MNXR100494_c8_r
   H+ [extracellular space] + Hydrogen sulfide [extracellular space] => MNXM1 [cytosol_8] + MNXM124865 [cytosol_8]

225. MNXR100494_e8
   MNXM124865 [cytosol_8] => Hydrogen sulfide [extracellular space]
   Genes: none (spontaneous)

226. MNXR100494_c9_r
   H+ [extracellular space] + Hydrogen sulfide [extracellular space] => MNXM1 [cytosol_9] + MNXM124865 [cytosol_9]

227. MNXR100494_e9
   MNXM124865 [cytosol_9] => Hydrogen sulfide [extracellular space]
   Genes: none (spontaneous)

228. MNXR100494_e11_r
   Hydrogen sulfide [extracellular space] => MNXM124865 [cytosol_11]
   Genes: none (spontaneous)

Subsystem: Transport